Reactions with no subsystem in an organism or community that the file does not name (part 1 of 2)
Subsystem of bin26_SPAdes_re-assembly_contigs.fa_assembly.RAST.mdl (vicru93/Community-scale-metabolic-modelling-in-AD), a genome-scale metabolic model of an organism or community that the file does not name. It holds 79 reactions and 230 genes.

reaction | equation | compartment | EC | gene rule | PMID
rxn05250_c0: FACOAL160(ISO) | ATP + CoA + fa6 -> PPi + AMP + fa6coa | cytosol | 6.2.1.3 | bin26_SPAdes_re-assembly_contigs.fa_assembly.RAST.CDS.1232_mRNA and bin26_SPAdes_re-assembly_contigs.fa_assembly.RAST.CDS.2010 and bin26_SPAdes_re-assembly_contigs.fa_assembly.RAST.CDS.1232 and bin26_SPAdes_re-assembly_contigs.fa_assembly.RAST.CDS.2010_mRNA | -
rxn10297_c0: isohexadecanoyl-lipoteichoic acid synthesis (n=24), linked, unsubstituted | 24 CDPglycerol + Diglucosyl-1,2 diisohexadecanoylglycerol <-> 24 CMP + 24 H+ + Isohexadecanoyllipoteichoic acid (n=24), linked, unsubstituted | cytosol | 2.7.8.12 | bin26_SPAdes_re-assembly_contigs.fa_assembly.RAST.CDS.165_mRNA and bin26_SPAdes_re-assembly_contigs.fa_assembly.RAST.CDS.165 | -
rxn10225_c0: isohexadecanoyl-phosphatidate cytidylyltransferase | CTP + 1,2-diisohexadecanoyl-sn-glycerol 3-phosphate -> PPi + H+ + CDP-1,2-diisohexadecanoylglycerol | cytosol | 2.7.7.41 | bin26_SPAdes_re-assembly_contigs.fa_assembly.RAST.CDS.1521 and bin26_SPAdes_re-assembly_contigs.fa_assembly.RAST.CDS.1521_mRNA | -
rxn10264_c0: isohexadecanoyl-CDPdiacylglycerol:sn-glycerol-3-phosphate 3-phosphatidyltransferase | Glycerol-3-phosphate + CDP-1,2-diisohexadecanoylglycerol <-> CMP + Diisohexadecanoylphosphatidylglycerophosphate | cytosol | 2.7.8.5 | bin26_SPAdes_re-assembly_contigs.fa_assembly.RAST.CDS.1608 and bin26_SPAdes_re-assembly_contigs.fa_assembly.RAST.CDS.1608_mRNA and bin26_SPAdes_re-assembly_contigs.fa_assembly.RAST.CDS.1568 and bin26_SPAdes_re-assembly_contigs.fa_assembly.RAST.CDS.1568_mRNA | -
rxn12846_c0: Gly-Phe aminopeptidase | H2O + Gly-Phe <-> Glycine + L-Phenylalanine | cytosol | 3.4.11.2 | (bin26_SPAdes_re-assembly_contigs.fa_assembly.RAST.CDS.673 and bin26_SPAdes_re-assembly_contigs.fa_assembly.RAST.CDS.673_mRNA) or (bin26_SPAdes_re-assembly_contigs.fa_assembly.RAST.CDS.621 and bin26_SPAdes_re-assembly_contigs.fa_assembly.RAST.CDS.621_mRNA) | -
rxn12641_c0: aminopeptidase | H2O + L-alanylglycine <-> Glycine + L-Alanine | cytosol | 3.4.13.18 | (bin26_SPAdes_re-assembly_contigs.fa_assembly.RAST.CDS.673 and bin26_SPAdes_re-assembly_contigs.fa_assembly.RAST.CDS.673_mRNA) or (bin26_SPAdes_re-assembly_contigs.fa_assembly.RAST.CDS.621 and bin26_SPAdes_re-assembly_contigs.fa_assembly.RAST.CDS.621_mRNA) | -
rxn12847_c0: Gly-Try aminopeptidase | H2O + Gly-Tyr <-> Glycine + L-Tyrosine | cytosol | 3.4.11.2 | (bin26_SPAdes_re-assembly_contigs.fa_assembly.RAST.CDS.673 and bin26_SPAdes_re-assembly_contigs.fa_assembly.RAST.CDS.673_mRNA) or (bin26_SPAdes_re-assembly_contigs.fa_assembly.RAST.CDS.621 and bin26_SPAdes_re-assembly_contigs.fa_assembly.RAST.CDS.621_mRNA) | -
rxn12646_c0: aminopeptidase | H2O + Gly-Gln <-> Glycine + L-Glutamine | cytosol | 3.4.13.18 | (bin26_SPAdes_re-assembly_contigs.fa_assembly.RAST.CDS.673 and bin26_SPAdes_re-assembly_contigs.fa_assembly.RAST.CDS.673_mRNA) or (bin26_SPAdes_re-assembly_contigs.fa_assembly.RAST.CDS.621 and bin26_SPAdes_re-assembly_contigs.fa_assembly.RAST.CDS.621_mRNA) | -
rxn12844_c0: Gly-Cys aminopeptidase | H2O + Gly-Cys <-> Glycine + L-Cysteine | cytosol | 3.4.11.2 | (bin26_SPAdes_re-assembly_contigs.fa_assembly.RAST.CDS.673 and bin26_SPAdes_re-assembly_contigs.fa_assembly.RAST.CDS.673_mRNA) or (bin26_SPAdes_re-assembly_contigs.fa_assembly.RAST.CDS.621 and bin26_SPAdes_re-assembly_contigs.fa_assembly.RAST.CDS.621_mRNA) | -
rxn05296_c0: Protein synthesis (B. subtilis) | 0.388589 L-Glutamate + 27.685 H2O + 35.595 ATP + 0.904338 Glycine + 0.759012 L-Alanine + 0.506271 L-Lysine + 0.356206 L-Aspartate + 0.437557 L-Arginine + 0.388589 L-Glutamine + 0.318295 L-Serine + 0.226677 L-Methionine + 0.0837204 L-Tryptophan + 0.274066 L-Phenylalanine + 0.21404 L-Tyrosine + 0.135058 L-Cysteine + 0.665814 L-Leucine + 0.140587 L-Histidine + 0.326983 L-Proline + 0.356206 L-Asparagine + 0.624744 L-Valine + 0.374372 L-Threonine + 0.428869 L-Isoleucine -> Protein + 35.595 ADP + 35.595 Phosphate + 35.595 H+ | cytosol | - | bin26_SPAdes_re-assembly_contigs.fa_assembly.RAST.CDS.1139 and bin26_SPAdes_re-assembly_contigs.fa_assembly.RAST.CDS.1510 and bin26_SPAdes_re-assembly_contigs.fa_assembly.RAST.CDS.856_mRNA and bin26_SPAdes_re-assembly_contigs.fa_assembly.RAST.CDS.2109 and bin26_SPAdes_re-assembly_contigs.fa_assembly.RAST.CDS.1507_mRNA and bin26_SPAdes_re-assembly_contigs.fa_assembly.RAST.CDS.466 and bin26_SPAdes_re-assembly_contigs.fa_assembly.RAST.CDS.671_mRNA and bin26_SPAdes_re-assembly_contigs.fa_assembly.RAST.CDS.670_mRNA and bin26_SPAdes_re-assembly_contigs.fa_assembly.RAST.CDS.657_mRNA and bin26_SPAdes_re-assembly_contigs.fa_assembly.RAST.CDS.2108_mRNA and bin26_SPAdes_re-assembly_contigs.fa_assembly.RAST.CDS.761_mRNA and bin26_SPAdes_re-assembly_contigs.fa_assembly.RAST.CDS.532 and bin26_SPAdes_re-assembly_contigs.fa_assembly.RAST.CDS.677 and bin26_SPAdes_re-assembly_contigs.fa_assembly.RAST.CDS.659 and bin26_SPAdes_re-assembly_contigs.fa_assembly.RAST.CDS.1606_mRNA and bin26_SPAdes_re-assembly_contigs.fa_assembly.RAST.CDS.663_mRNA and bin26_SPAdes_re-assembly_contigs.fa_assembly.RAST.CDS.1085 and bin26_SPAdes_re-assembly_contigs.fa_assembly.RAST.CDS.534 and bin26_SPAdes_re-assembly_contigs.fa_assembly.RAST.CDS.1146 and bin26_SPAdes_re-assembly_contigs.fa_assembly.RAST.CDS.1508 and bin26_SPAdes_re-assembly_contigs.fa_assembly.RAST.CDS.917 and bin26_SPAdes_re-assembly_contigs.fa_assembly.RAST.CDS.1085_mRNA and bin26_SPAdes_re-assembly_contigs.fa_assembly.RAST.CDS.676 and bin26_SPAdes_re-assembly_contigs.fa_assembly.RAST.CDS.45 and bin26_SPAdes_re-assembly_contigs.fa_assembly.RAST.CDS.44 and bin26_SPAdes_re-assembly_contigs.fa_assembly.RAST.CDS.370_mRNA and bin26_SPAdes_re-assembly_contigs.fa_assembly.RAST.CDS.656_mRNA and bin26_SPAdes_re-assembly_contigs.fa_assembly.RAST.CDS.895_mRNA and bin26_SPAdes_re-assembly_contigs.fa_assembly.RAST.CDS.1606 and bin26_SPAdes_re-assembly_contigs.fa_assembly.RAST.CDS.117 and bin26_SPAdes_re-assembly_contigs.fa_assembly.RAST.CDS.2110_mRNA and bin26_SPAdes_re-assembly_contigs.fa_assembly.RAST.CDS.682 and bin26_SPAdes_re-assembly_contigs.fa_assembly.RAST.CDS.662_mRNA and bin26_SPAdes_re-assembly_contigs.fa_assembly.RAST.CDS.106 and bin26_SPAdes_re-assembly_contigs.fa_assembly.RAST.CDS.1200 and bin26_SPAdes_re-assembly_contigs.fa_assembly.RAST.CDS.678_mRNA and bin26_SPAdes_re-assembly_contigs.fa_assembly.RAST.CDS.990_mRNA and bin26_SPAdes_re-assembly_contigs.fa_assembly.RAST.CDS.662 and bin26_SPAdes_re-assembly_contigs.fa_assembly.RAST.CDS.668 and bin26_SPAdes_re-assembly_contigs.fa_assembly.RAST.CDS.678 and bin26_SPAdes_re-assembly_contigs.fa_assembly.RAST.CDS.370 and bin26_SPAdes_re-assembly_contigs.fa_assembly.RAST.CDS.623 and bin26_SPAdes_re-assembly_contigs.fa_assembly.RAST.CDS.917_mRNA and bin26_SPAdes_re-assembly_contigs.fa_assembly.RAST.CDS.658 and bin26_SPAdes_re-assembly_contigs.fa_assembly.RAST.CDS.682_mRNA and bin26_SPAdes_re-assembly_contigs.fa_assembly.RAST.CDS.117_mRNA and bin26_SPAdes_re-assembly_contigs.fa_assembly.RAST.CDS.1033_mRNA and bin26_SPAdes_re-assembly_contigs.fa_assembly.RAST.CDS.2110 and bin26_SPAdes_re-assembly_contigs.fa_assembly.RAST.CDS.856 and bin26_SPAdes_re-assembly_contigs.fa_assembly.RAST.CDS.895 and bin26_SPAdes_re-assembly_contigs.fa_assembly.RAST.CDS.2109_mRNA and bin26_SPAdes_re-assembly_contigs.fa_assembly.RAST.CDS.2004 and bin26_SPAdes_re-assembly_contigs.fa_assembly.RAST.CDS.1956 and bin26_SPAdes_re-assembly_contigs.fa_assembly.RAST.CDS.663 and bin26_SPAdes_re-assembly_contigs.fa_assembly.RAST.CDS.1150 and bin26_SPAdes_re-assembly_contigs.fa_assembly.RAST.CDS.2004_mRNA and bin26_SPAdes_re-assembly_contigs.fa_assembly.RAST.CDS.940 and bin26_SPAdes_re-assembly_contigs.fa_assembly.RAST.CDS.759_mRNA and bin26_SPAdes_re-assembly_contigs.fa_assembly.RAST.CDS.2012 and bin26_SPAdes_re-assembly_contigs.fa_assembly.RAST.CDS.44_mRNA and bin26_SPAdes_re-assembly_contigs.fa_assembly.RAST.CDS.664 and bin26_SPAdes_re-assembly_contigs.fa_assembly.RAST.CDS.824_mRNA and bin26_SPAdes_re-assembly_contigs.fa_assembly.RAST.CDS.1033 and bin26_SPAdes_re-assembly_contigs.fa_assembly.RAST.CDS.660 and bin26_SPAdes_re-assembly_contigs.fa_assembly.RAST.CDS.1956_mRNA and bin26_SPAdes_re-assembly_contigs.fa_assembly.RAST.CDS.656 and bin26_SPAdes_re-assembly_contigs.fa_assembly.RAST.CDS.664_mRNA and bin26_SPAdes_re-assembly_contigs.fa_assembly.RAST.CDS.677_mRNA and bin26_SPAdes_re-assembly_contigs.fa_assembly.RAST.CDS.667_mRNA and bin26_SPAdes_re-assembly_contigs.fa_assembly.RAST.CDS.661 and bin26_SPAdes_re-assembly_contigs.fa_assembly.RAST.CDS.2008 and bin26_SPAdes_re-assembly_contigs.fa_assembly.RAST.CDS.598 and bin26_SPAdes_re-assembly_contigs.fa_assembly.RAST.CDS.825_mRNA and bin26_SPAdes_re-assembly_contigs.fa_assembly.RAST.CDS.655_mRNA and bin26_SPAdes_re-assembly_contigs.fa_assembly.RAST.CDS.2107_mRNA and bin26_SPAdes_re-assembly_contigs.fa_assembly.RAST.CDS.106_mRNA and bin26_SPAdes_re-assembly_contigs.fa_assembly.RAST.CDS.2016 and bin26_SPAdes_re-assembly_contigs.fa_assembly.RAST.CDS.1000_mRNA and bin26_SPAdes_re-assembly_contigs.fa_assembly.RAST.CDS.2111_mRNA and bin26_SPAdes_re-assembly_contigs.fa_assembly.RAST.CDS.1507 and bin26_SPAdes_re-assembly_contigs.fa_assembly.RAST.CDS.918_mRNA and bin26_SPAdes_re-assembly_contigs.fa_assembly.RAST.CDS.1839_mRNA and bin26_SPAdes_re-assembly_contigs.fa_assembly.RAST.CDS.855 and bin26_SPAdes_re-assembly_contigs.fa_assembly.RAST.CDS.658_mRNA and bin26_SPAdes_re-assembly_contigs.fa_assembly.RAST.CDS.2017_mRNA and bin26_SPAdes_re-assembly_contigs.fa_assembly.RAST.CDS.60_mRNA and bin26_SPAdes_re-assembly_contigs.fa_assembly.RAST.CDS.1957_mRNA and bin26_SPAdes_re-assembly_contigs.fa_assembly.RAST.CDS.1150_mRNA and bin26_SPAdes_re-assembly_contigs.fa_assembly.RAST.CDS.940_mRNA and bin26_SPAdes_re-assembly_contigs.fa_assembly.RAST.CDS.681_mRNA and bin26_SPAdes_re-assembly_contigs.fa_assembly.RAST.CDS.45_mRNA and bin26_SPAdes_re-assembly_contigs.fa_assembly.RAST.CDS.761 and bin26_SPAdes_re-assembly_contigs.fa_assembly.RAST.CDS.667 and bin26_SPAdes_re-assembly_contigs.fa_assembly.RAST.CDS.1957 and bin26_SPAdes_re-assembly_contigs.fa_assembly.RAST.CDS.666_mRNA and bin26_SPAdes_re-assembly_contigs.fa_assembly.RAST.CDS.665 and bin26_SPAdes_re-assembly_contigs.fa_assembly.RAST.CDS.660_mRNA and bin26_SPAdes_re-assembly_contigs.fa_assembly.RAST.CDS.1139_mRNA and bin26_SPAdes_re-assembly_contigs.fa_assembly.RAST.CDS.622 and bin26_SPAdes_re-assembly_contigs.fa_assembly.RAST.CDS.2107 and bin26_SPAdes_re-assembly_contigs.fa_assembly.RAST.CDS.622_mRNA and bin26_SPAdes_re-assembly_contigs.fa_assembly.RAST.CDS.1839 and bin26_SPAdes_re-assembly_contigs.fa_assembly.RAST.CDS.1200_mRNA and bin26_SPAdes_re-assembly_contigs.fa_assembly.RAST.CDS.1087 and bin26_SPAdes_re-assembly_contigs.fa_assembly.RAST.CDS.666 and bin26_SPAdes_re-assembly_contigs.fa_assembly.RAST.CDS.657 and bin26_SPAdes_re-assembly_contigs.fa_assembly.RAST.CDS.623_mRNA and bin26_SPAdes_re-assembly_contigs.fa_assembly.RAST.CDS.1510_mRNA and bin26_SPAdes_re-assembly_contigs.fa_assembly.RAST.CDS.532_mRNA and bin26_SPAdes_re-assembly_contigs.fa_assembly.RAST.CDS.1000 and bin26_SPAdes_re-assembly_contigs.fa_assembly.RAST.CDS.659_mRNA and bin26_SPAdes_re-assembly_contigs.fa_assembly.RAST.CDS.2017 and bin26_SPAdes_re-assembly_contigs.fa_assembly.RAST.CDS.681 and bin26_SPAdes_re-assembly_contigs.fa_assembly.RAST.CDS.669 and bin26_SPAdes_re-assembly_contigs.fa_assembly.RAST.CDS.855_mRNA and bin26_SPAdes_re-assembly_contigs.fa_assembly.RAST.CDS.669_mRNA and bin26_SPAdes_re-assembly_contigs.fa_assembly.RAST.CDS.918 and bin26_SPAdes_re-assembly_contigs.fa_assembly.RAST.CDS.661_mRNA and bin26_SPAdes_re-assembly_contigs.fa_assembly.RAST.CDS.1149_mRNA and bin26_SPAdes_re-assembly_contigs.fa_assembly.RAST.CDS.1087_mRNA and bin26_SPAdes_re-assembly_contigs.fa_assembly.RAST.CDS.534_mRNA and bin26_SPAdes_re-assembly_contigs.fa_assembly.RAST.CDS.2016_mRNA and bin26_SPAdes_re-assembly_contigs.fa_assembly.RAST.CDS.655 and bin26_SPAdes_re-assembly_contigs.fa_assembly.RAST.CDS.670 and bin26_SPAdes_re-assembly_contigs.fa_assembly.RAST.CDS.2111 and bin26_SPAdes_re-assembly_contigs.fa_assembly.RAST.CDS.825 and bin26_SPAdes_re-assembly_contigs.fa_assembly.RAST.CDS.679 and bin26_SPAdes_re-assembly_contigs.fa_assembly.RAST.CDS.1149 and bin26_SPAdes_re-assembly_contigs.fa_assembly.RAST.CDS.668_mRNA and bin26_SPAdes_re-assembly_contigs.fa_assembly.RAST.CDS.60 and bin26_SPAdes_re-assembly_contigs.fa_assembly.RAST.CDS.990 and bin26_SPAdes_re-assembly_contigs.fa_assembly.RAST.CDS.671 and bin26_SPAdes_re-assembly_contigs.fa_assembly.RAST.CDS.371_mRNA and bin26_SPAdes_re-assembly_contigs.fa_assembly.RAST.CDS.2108 and bin26_SPAdes_re-assembly_contigs.fa_assembly.RAST.CDS.759 and bin26_SPAdes_re-assembly_contigs.fa_assembly.RAST.CDS.371 and bin26_SPAdes_re-assembly_contigs.fa_assembly.RAST.CDS.824 | -
bio1_biomass: GramNegativeBiomass | 0.0121667 DNA + 0.544167 Protein + 0.191167 mRNA + 0.00160004 CoA + 0.00160004 ACP + 0.00160004 NAD + 0.00160004 NADP + 0.00160004 K+ + 0.00160004 Mg + 0.00160004 fe3 + 0.00160004 Ca2+ + 0.00160004 Cl- + 0.00160004 Co2+ + 0.00160004 Cu2+ + 0.00160004 FAD + 0.00160004 Fe2+ + 0.00160004 Mn2+ + 0.00160004 Sulfate + 0.00160004 Zn2+ + 0.00160004 Pyridoxal phosphate + 0.00160004 Riboflavin + 0.00160004 S-Adenosyl-L-methionine + 0.00160004 10-Formyltetrahydrofolate + 0.00160004 Tetrahydrofolate + 0.00160004 5-Methyltetrahydrofolate + 0.00160004 GSH + 0.00160004 Heme + 0.00160004 Siroheme + 0.00160004 Spermidine + 0.00160004 Putrescine + 0.00160004 TPP + 0.00160004 Ubiquinone-8 + 0.00160004 2-Demethylmenaquinone 8 + 0.00160004 Menaquinone 8 + 0.00160004 Calomide + 0.0248035 Stearoylcardiolipin (B. subtilis) + 0.0248035 Phosphatidylglycerol dioctadecanoyl + 0.0248035 phosphatidylethanolamine dioctadecanoyl + 0.0320793 Lauroyl-KDO2-lipid IV(A) + 0.0320793 Bactoprenyl diphosphate + 0.0320793 Peptidoglycan polymer (n subunits) + 40 ATP + 40 H2O -> 0.00160004 apo-ACP + 39.9984 Phosphate + 0.00160004 Dimethylbenzimidazole + 0.00160004 Cobinamide + 0.0320793 Peptidoglycan polymer (n-1 subunits) + 40 ADP + 40 H+ + Biomass | cytosol | - | - | -
rxn10195_c0: Teichoic acid (glucose substituted) export | Prenol-45n teichoic acid-glucose substituted + Peptidoglycan polymer (n-1 subunits) <-> H+ + Undecaprenylphosphate + glycerol teichoic acid (n=45), linked, glucose substituted | cytosol | 3.6.3.40 | bin26_SPAdes_re-assembly_contigs.fa_assembly.RAST.CDS.757 and bin26_SPAdes_re-assembly_contigs.fa_assembly.RAST.CDS.1526_mRNA and bin26_SPAdes_re-assembly_contigs.fa_assembly.RAST.CDS.1526 and bin26_SPAdes_re-assembly_contigs.fa_assembly.RAST.CDS.757_mRNA | -
rxn10194_c0: Teichoic acid (unsubstituted) export | Prenol-45n teichoic acid + Peptidoglycan polymer (n-1 subunits) <-> H+ + Undecaprenylphosphate + glycerol teichoic acid (n=45), linked, unsubstituted | cytosol | 3.6.3.40 | bin26_SPAdes_re-assembly_contigs.fa_assembly.RAST.CDS.757 and bin26_SPAdes_re-assembly_contigs.fa_assembly.RAST.CDS.1526_mRNA and bin26_SPAdes_re-assembly_contigs.fa_assembly.RAST.CDS.1526 and bin26_SPAdes_re-assembly_contigs.fa_assembly.RAST.CDS.757_mRNA | -
rxn10196_c0: Teichoic acid (D-alanine substituted) export | Prenol-45n teichoic acid-alanine substituted + Peptidoglycan polymer (n-1 subunits) <-> H+ + Undecaprenylphosphate + glycerol teichoic acid (n=45), linked, D-ala substituted | cytosol | 3.6.3.40 | bin26_SPAdes_re-assembly_contigs.fa_assembly.RAST.CDS.757 and bin26_SPAdes_re-assembly_contigs.fa_assembly.RAST.CDS.1526_mRNA and bin26_SPAdes_re-assembly_contigs.fa_assembly.RAST.CDS.1526 and bin26_SPAdes_re-assembly_contigs.fa_assembly.RAST.CDS.757_mRNA | -
rxn10199_c0: Peptidoglycan subunit synthesis | Undecaprenyl-diphospho-N-acetylmuramoyl--N-acetylglucosamine-L-ala-D-glu-meso-2-6-diaminopimeloyl-D-ala-D-ala + Peptidoglycan polymer (n-1 subunits) <-> Bactoprenyl diphosphate + Peptidoglycan polymer (n subunits) | cytosol | - | bin26_SPAdes_re-assembly_contigs.fa_assembly.RAST.CDS.1794 and bin26_SPAdes_re-assembly_contigs.fa_assembly.RAST.CDS.1906 | -
rxn12845_c0: Gly-Leu aminopeptidase | H2O + Gly-Leu <-> Glycine + L-Leucine | cytosol | 3.4.11.2 | (bin26_SPAdes_re-assembly_contigs.fa_assembly.RAST.CDS.673 and bin26_SPAdes_re-assembly_contigs.fa_assembly.RAST.CDS.673_mRNA) or (bin26_SPAdes_re-assembly_contigs.fa_assembly.RAST.CDS.621 and bin26_SPAdes_re-assembly_contigs.fa_assembly.RAST.CDS.621_mRNA) | -
rxn12635_c0: aminopeptidase | H2O + Gly-Met <-> Glycine + L-Methionine | cytosol | 3.4.13.18 | (bin26_SPAdes_re-assembly_contigs.fa_assembly.RAST.CDS.673 and bin26_SPAdes_re-assembly_contigs.fa_assembly.RAST.CDS.673_mRNA) or (bin26_SPAdes_re-assembly_contigs.fa_assembly.RAST.CDS.621 and bin26_SPAdes_re-assembly_contigs.fa_assembly.RAST.CDS.621_mRNA) | -
rxn12645_c0: methionyl aminopeptidase | H2O + gly-asn-L <-> Glycine + L-Asparagine | cytosol | - | (bin26_SPAdes_re-assembly_contigs.fa_assembly.RAST.CDS.673 and bin26_SPAdes_re-assembly_contigs.fa_assembly.RAST.CDS.673_mRNA) or (bin26_SPAdes_re-assembly_contigs.fa_assembly.RAST.CDS.621 and bin26_SPAdes_re-assembly_contigs.fa_assembly.RAST.CDS.621_mRNA) | -
rxn12636_c0: methionyl aminopeptidase | H2O + H+ + met-L-ala-L <-> L-Alanine + L-Methionine | cytosol | - | (bin26_SPAdes_re-assembly_contigs.fa_assembly.RAST.CDS.673 and bin26_SPAdes_re-assembly_contigs.fa_assembly.RAST.CDS.673_mRNA) or (bin26_SPAdes_re-assembly_contigs.fa_assembly.RAST.CDS.621 and bin26_SPAdes_re-assembly_contigs.fa_assembly.RAST.CDS.621_mRNA) | -
rxn12644_c0: methionyl aminopeptidase | H2O + ala-L-Thr-L <-> L-Alanine + L-Threonine | cytosol | - | (bin26_SPAdes_re-assembly_contigs.fa_assembly.RAST.CDS.673 and bin26_SPAdes_re-assembly_contigs.fa_assembly.RAST.CDS.673_mRNA) or (bin26_SPAdes_re-assembly_contigs.fa_assembly.RAST.CDS.621 and bin26_SPAdes_re-assembly_contigs.fa_assembly.RAST.CDS.621_mRNA) | -
rxn12639_c0: aminopeptidase | H2O + Ala-Gln <-> L-Alanine + L-Glutamine | cytosol | 3.4.13.18 | bin26_SPAdes_re-assembly_contigs.fa_assembly.RAST.CDS.621 and bin26_SPAdes_re-assembly_contigs.fa_assembly.RAST.CDS.621_mRNA | -
rxn12640_c0: methionyl aminopeptidase | H2O + ala-L-glu-L <-> L-Glutamate + L-Alanine | cytosol | - | (bin26_SPAdes_re-assembly_contigs.fa_assembly.RAST.CDS.673 and bin26_SPAdes_re-assembly_contigs.fa_assembly.RAST.CDS.673_mRNA) or (bin26_SPAdes_re-assembly_contigs.fa_assembly.RAST.CDS.621 and bin26_SPAdes_re-assembly_contigs.fa_assembly.RAST.CDS.621_mRNA) | -
rxn01210_c0: 10-Formyltetrahydrofolate:L-glutamate ligase (ADP-forming) | ATP + L-Glutamate + 10-Formyltetrahydrofolate -> ADP + Phosphate + H+ + 10-Formyl-THF-L-glutamate | cytosol | 6.3.2.17, 6.3.2.12 | bin26_SPAdes_re-assembly_contigs.fa_assembly.RAST.CDS.1798 | -
rxn12633_c0: aminopeptidase | H2O + ala-L-asp-L <-> L-Alanine + L-Aspartate | cytosol | 3.4.13.18 | (bin26_SPAdes_re-assembly_contigs.fa_assembly.RAST.CDS.673 and bin26_SPAdes_re-assembly_contigs.fa_assembly.RAST.CDS.673_mRNA) or (bin26_SPAdes_re-assembly_contigs.fa_assembly.RAST.CDS.621 and bin26_SPAdes_re-assembly_contigs.fa_assembly.RAST.CDS.621_mRNA) | -
rxn12642_c0: aminopeptidase | H2O + Ala-His <-> L-Alanine + L-Histidine | cytosol | 3.4.13.18 | (bin26_SPAdes_re-assembly_contigs.fa_assembly.RAST.CDS.673 and bin26_SPAdes_re-assembly_contigs.fa_assembly.RAST.CDS.673_mRNA) or (bin26_SPAdes_re-assembly_contigs.fa_assembly.RAST.CDS.621 and bin26_SPAdes_re-assembly_contigs.fa_assembly.RAST.CDS.621_mRNA) | -
rxn10060_c0: NAD kinase (dTTP) | NAD + TTP -> NADP + H+ + dTDP | cytosol | 2.7.1.23 | bin26_SPAdes_re-assembly_contigs.fa_assembly.RAST.CDS.2069 and bin26_SPAdes_re-assembly_contigs.fa_assembly.RAST.CDS.2069_mRNA | -
rxn12638_c0: methionyl aminopeptidase | H2O + gly-pro-L -> Glycine + L-Proline | cytosol | - | (bin26_SPAdes_re-assembly_contigs.fa_assembly.RAST.CDS.673 and bin26_SPAdes_re-assembly_contigs.fa_assembly.RAST.CDS.673_mRNA) or (bin26_SPAdes_re-assembly_contigs.fa_assembly.RAST.CDS.621 and bin26_SPAdes_re-assembly_contigs.fa_assembly.RAST.CDS.621_mRNA) | -